Purine synthesis in Bacteroides caccae ATCC 43185
Subsystem of Bacteroides caccae ATCC 43185 (hariszaf/metabolic_toy_model), a genome-scale metabolic model of Bacteroides caccae ATCC 43185. It holds 12 reactions and 12 genes.

1. adenylsuccinate lyase (ADSL1r), EC 4.3.2.2
   N6-(1,2-Dicarboxyethyl)-AMP <=> AMP + Fumarate  (cytoplasm)
   Genes: 411901.7.peg.3176

2. adenylosuccinate lyase (ADSL2r), EC 4.3.2.2
   (S)-2-[5-Amino-1-(5-phospho-D-ribosyl)imidazole-4-carboxamido]succinate <=> 5-Amino-1-(5-Phospho-D-ribosyl)imidazole-4-carboxamide + Fumarate  (cytoplasm)
   Genes: 411901.7.peg.3176

3. Phosphoribosylaminoimidazolecarboxamide Formyltransferase (AICART), EC 2.1.2.3
   10-Formyltetrahydrofolate + 5-Amino-1-(5-Phospho-D-ribosyl)imidazole-4-carboxamide <=> 5-Formamido-1-(5-phospho-D-ribosyl)imidazole-4-carboxamide + 5,6,7,8-Tetrahydrofolate  (cytoplasm)
   Genes: 411901.7.peg.3131 or 411901.7.peg.382

4. IMP Cyclohydrolase (IMPC), EC 2.1.2.3, 3.5.4.10
   H2O + IMP <=> 5-Formamido-1-(5-phospho-D-ribosyl)imidazole-4-carboxamide  (cytoplasm)
   Genes: 411901.7.peg.3131

5. Glutamine Phosphoribosyldiphosphate Amidotransferase (GLUPRT), EC 2.4.2.14
   L-glutamine + H2O + 5-Phospho-alpha-D-ribose 1-diphosphate => L-glutamate(1-) + Diphosphate + 5-Phospho-beta-D-ribosylamine  (cytoplasm)
   Genes: 411901.7.peg.1908 or 411901.7.peg.416

6. phosphoribosylglycinamide synthetase (PRAGS)
   ATP + Glycine + 5-Phospho-beta-D-ribosylamine => ADP + N1-(5-Phospho-D-ribosyl)glycinamide + H+ + phosphate  (cytoplasm)
   Genes: 411901.7.peg.1350

7. phosphoribosylglycinamide formyltransferase, irreversible (GARFTi)
   10-Formyltetrahydrofolate + N1-(5-Phospho-D-ribosyl)glycinamide => N2-Formyl-N1-(5-phospho-D-ribosyl)glycinamide + H+ + 5,6,7,8-Tetrahydrofolate  (cytoplasm)
   Genes: 411901.7.peg.1446 or 411901.7.peg.746

8. Phosphoribosylformylglycinamidine Synthase (PRFGS), EC 6.3.5.3
   ATP + N2-Formyl-N1-(5-phospho-D-ribosyl)glycinamide + L-glutamine + H2O => ADP + 2-(Formamido)-N1-(5-phospho-D-ribosyl)acetamidine + L-glutamate(1-) + H+ + phosphate  (cytoplasm)
   Genes: 411901.7.peg.2582

9. phosphoribosylaminoimidazole synthase (PRAIS), EC 6.3.3.1
   ATP + 2-(Formamido)-N1-(5-phospho-D-ribosyl)acetamidine => ADP + 5-amino-1-(5-phospho-D-ribosyl)imidazole + 2 H+ + phosphate  (cytoplasm)
   Genes: 411901.7.peg.1691

10. Phosphoribosylaminoimidazole carboxylase (AIRC4)
   5-amino-1-(5-phospho-D-ribosyl)imidazole + ATP + Bicarbonate => 5-amino-1-(5-phospho-D-ribosyl)imidazole-4-carboxylate + ADP + H+ + phosphate  (cytoplasm)
   Genes: 411901.7.peg.304

11. phosphoribosylaminoimidazolesuccinocarboxamide synthase (PRASCSi), EC 6.3.2.6
   5-amino-1-(5-phospho-D-ribosyl)imidazole-4-carboxylate + L-aspartate(1-) + ATP => (S)-2-[5-Amino-1-(5-phospho-D-ribosyl)imidazole-4-carboxamido]succinate + ADP + H+ + phosphate  (cytoplasm)
   Genes: 411901.7.peg.1697

12. GAR transformylase-T (GART), EC 2.1.2, 2.1.2.-
   ATP + Formate + N1-(5-Phospho-D-ribosyl)glycinamide => ADP + N2-Formyl-N1-(5-phospho-D-ribosyl)glycinamide + H+ + phosphate  (cytoplasm)
   Genes: 411901.7.peg.746

Genes: 411901.7.peg.3176, 411901.7.peg.3131, 411901.7.peg.382, 411901.7.peg.304, 411901.7.peg.1446, 411901.7.peg.746, 411901.7.peg.1908, 411901.7.peg.416, 411901.7.peg.1350, 411901.7.peg.1691, 411901.7.peg.1697, 411901.7.peg.2582